KBase model GCF_000012465.1: Lysine biosynthesis
Organism: Prochlorococcus marinus str. NATL2A
7 reactions and 4 genes.
The model file names no subsystems; reactions are grouped by the subsystem or pathway that their identifiers have in BiGG, VMH, KEGG or MetaCyc, so a group may be only a fragment of its pathway.

1. LL-2,6-Diaminoheptanedioate 2-epimerase, EC 5.1.1.7
   LL-2,6-Diaminopimelate <=> meso-2,6-Diaminopimelate  (cytosol)
   Genes: PMN2A_RS04545

2. UDP-N-acetylmuramoyl-L-alanyl-D-glutamate:(L)-meso-2,6-diaminoheptanedioate gamma-ligase (ADP-forming), EC 6.3.2.13
   ATP + meso-2,6-Diaminopimelate + UDP-N-acetylmuramoyl-L-alanyl-D-glutamate => ADP + Phosphate + H+ + UDP-N-acetylmuramoyl-L-alanyl-D-gamma-glutamyl-meso-2-6-diaminopimelate  (cytosol)
   Genes: PMN2A_RS02195

3. UDP-N-acetylmuramoyl-L-alanyl-D-glutamyl-meso-2,6-diaminoheptanedioate:D-alanyl-D-alanine ligase(ADP-forming), EC 6.3.2.10, 6.3.2.15
   ATP + Ala-Ala + UDP-N-acetylmuramoyl-L-alanyl-D-gamma-glutamyl-meso-2-6-diaminopimelate => ADP + Phosphate + H+ + UDP-N-acetylmuramoyl-L-alanyl-D-glutamyl-6-carboxy-L-lysyl-D-alanyl- D-alanine  (cytosol)

4. meso-2,6-diaminoheptanedioate carboxy-lyase (L-lysine-forming), EC 4.1.1.20
   H+ + meso-2,6-Diaminopimelate => CO2 + L-Lysine  (cytosol)
   Genes: PMN2A_RS06455

5. rxn03012, EC 3.5.99.-
   L-2-Amino-6-oxopimelate => H2O + H+ + tetrahydrodipicolinate  (cytosol)

6. LL-2,6-diaminoheptanedioate:2-oxoglutarate aminotransferase, EC 2.6.1.83
   2-Oxoglutarate + LL-2,6-Diaminopimelate <=> H2O + L-Glutamate + H+ + tetrahydrodipicolinate  (cytosol)
   Genes: PMN2A_RS08565

7. 2,3,4,5-Tetrahydrodipicolinate:NADP+ oxidoreductase, EC 1.3.1.26
   NADPH + H+ + Dihydrodipicolinate => NADP + tetrahydrodipicolinate  (cytosol)